One subsystem of AGORA2 Bacteroides ovatus SD CC 2a, a genome-scale metabolic model of Bacteroides ovatus SD CC 2a, version 2.01: 14 reactions and 19 genes.

1. alcohol dehydrogenase (glycerol), EC 1.1.1.1
   D-Glyceraldehyde + proton + Nicotinamide adenine dinucleotide - reduced <-> Glycerol + Nicotinamide adenine dinucleotide  (cytosol)
   Genes: 702444.3.peg.1658 or 702444.3.peg.3826

2. alcohol dehydrogenase (butanol), EC 1.1.1.-
   butanol + Nicotinamide adenine dinucleotide <-> Butanal + proton + Nicotinamide adenine dinucleotide - reduced  (cytosol)
   Genes: 702444.3.peg.1885

3. D-Lactate dehydrogenase irreversible, EC 1.1.2.4, 1.1.2.5
   2 Ferricytochrome c + D-lactate -> 2 Ferrocytochrome C + 2 proton + Pyruvate  (cytosol)
   Genes: 702444.3.peg.2124

4. D-Lactate Dehydrogenase, EC 1.1.1.28
   D-lactate + Nicotinamide adenine dinucleotide <-> proton + Nicotinamide adenine dinucleotide - reduced + Pyruvate  (cytosol)
   Genes: 702444.3.peg.2124

5. pyruvate formate lyase, EC 2.3.1.54
   Coenzyme A + Pyruvate -> Acetyl-CoA + Formate  (cytosol)
   Genes: 702444.3.peg.1162 or (702444.3.peg.4235 and 702444.3.peg.4236 and 702444.3.peg.4237)

6. Acetyl-CoA:carbon-dioxide ligase (ADP-forming), EC 6.4.1.2
   Acetyl-CoA + Carboxybiotin-carboxyl-carrier protein -> Holocarboxylase (biotin covalent bound to Lys residue of apoC) + Malonyl-CoA  (cytosol)
   Genes: (702444.3.peg.2436 and 702444.3.peg.3726) or (702444.3.peg.2436 and 702444.3.peg.3726)

7. Pyruvate-flavodoxin oxidoreductase (EC 1.2.7.-), EC 1.2.7.1
   Acetyl-CoA + Carbon dioxide + Reduced ferredoxin <-> Coenzyme A + Oxidized ferredoxin + proton + Pyruvate  (cytosol)
   Genes: 702444.3.peg.288

8. pyruvate oxidase, EC 1.2.2.2
   Water + Pyruvate + Ubiquinone-8 -> Acetate + Carbon dioxide + Ubiquinol-8  (cytosol)
   Genes: 702444.3.peg.1593

9. acetate kinase, EC 2.7.2.1
   Acetate + ATP <-> Acetyl phosphate + ADP  (cytosol)
   Genes: 702444.3.peg.2054

10. phosphotransacetylase, EC 2.3.1.8
   Acetyl-CoA + hydrogenphosphate <-> Acetyl phosphate + Coenzyme A  (cytosol)
   Genes: 702444.3.peg.2053

11. D-lactate dehydrogenase, EC 1.1.2.4
   D-lactate + Ubiquinone-8 -> Pyruvate + Ubiquinol-8  (cytosol)
   Genes: 702444.3.peg.2124

12. Malic Enzyme (NADP), EC 1.1.1.40
   L-malate + Nicotinamide adenine dinucleotide phosphate -> Carbon dioxide + Nicotinamide adenine dinucleotide phosphate - reduced + Pyruvate  (cytosol)
   Genes: 702444.3.peg.4730

13. Methylglyoxal Synthase, EC 4.2.3.3
   Dihydroxyacetone phosphate -> methylglyoxal + hydrogenphosphate  (cytosol)
   Genes: 702444.3.peg.389 and 702444.3.peg.390 and 702444.3.peg.3904

14. Lactoylglutathione Lyase, EC 4.4.1.5
   Reduced glutathione + methylglyoxal -> (R)-S-lactoylglutathionate(1-)  (cytosol)
   Genes: 702444.3.peg.2129

Genes: 702444.3.peg.2436, 702444.3.peg.3726, 702444.3.peg.2054, 702444.3.peg.1658, 702444.3.peg.3826, 702444.3.peg.1885, 702444.3.peg.2124, 702444.3.peg.2129, 702444.3.peg.4730, 702444.3.peg.389, 702444.3.peg.390, 702444.3.peg.3904, 702444.3.peg.1162, 702444.3.peg.4235, 702444.3.peg.4236, 702444.3.peg.4237, 702444.3.peg.288, 702444.3.peg.1593, 702444.3.peg.2053

Subsystem: Pyruvate metabolism